# Cardiolipin Biosynthesis CL(11:0/15:0/15:0/a-25:0) (PW260518)

Organism: Mus musculus
Category: Metabolic
Propagated by homology from PW186018

## Reactions among these elements
1. Dihydroxyacetone phosphate + NADH => Glycerol 3-phosphate + NAD; enzyme: Glycerol-3-phosphate dehydrogenase [NAD(+)], cytoplasmic (Gpd1)

## Proteins
Glycerol-3-phosphate dehydrogenase [NAD(+)], cytoplasmic (Gpd1, P13707); Glycerol-3-phosphate dehydrogenase [NAD(+)], cytoplasmic (Gpd1, Q5DTS5); 1-Acyl-sn-glycerol-3-phosphate acyltransferase epsilon (Agpat5, Q9D1E8); 1-acyl-sn-glycerol-3-phosphate acyltransferase epsilon (Agpat5, Q8CGN6); Phosphatidate cytidylyltransferase 2 (Cds2, Q99L43); Phosphatidate cytidylyltransferase 2 (Cds2, Q6NSU1); CDP-diacylglycerol--glycerol-3-phosphate 3-phosphatidyltransferase, mitochondrial (Pgs1, Q8BHF7); CDP-diacylglycerol--glycerol-3-phosphate 3-phosphatidyltransferase, mitochondrial (Pgs1, Q8R4R7); Phosphatidylglycerophosphatase and protein-tyrosine phosphatase 1 (Ptpmt1, Q66GT5); Phosphatidylglycerophosphatase and protein-tyrosine phosphatase 1 (Ptpmt1, Q9D622); Glycerol-3-phosphate acyltransferase

## Genes in the diagram
Gpam

## Metabolites
Coenzyme A; Cytidine monophosphate; Cytidine triphosphate; Dihydroxyacetone phosphate; Glycerol 3-phosphate; Hydrogen Ion; NAD; NADH; Pentadecanoyl-CoA; PG(16:0/16:0); Phosphate; Pyrophosphate; Undecanoyl-CoA; Water

## Summary
Cardiolipin (CL) is an important component of the inner mitochondrial membrane where it constitutes about 20% of the total lipid composition. It is essential for the optimal function of numerous enzymes that are involved in mitochondrial energy metabolism (Wikipedia). Cardiolipin biosynthesis occurs mainly in the mitochondria, but there also exists an alternative synthesis route for CDP-diacylglycerol that takes place in the endoplasmic reticulum. This second route may supplement this pathway. All membrane-localized enzymes are coloured dark green in the image. First, dihydroxyacetone phosphate (or glycerone phosphate) from glycolysis is used by the cytosolic enzyme glycerol-3-phosphate dehydrogenase [NAD(+)] to synthesize sn-glycerol 3-phosphate. Second, the mitochondrial outer membrane enzyme glycerol-3-phosphate acyltransferase esterifies an acyl-group to the sn-1 position of sn-glycerol 3-phosphate to form 1-acyl-sn-glycerol 3-phosphate (lysophosphatidic acid or LPA). Third, the enzyme 1-acyl-sn-glycerol-3-phosphate acyltransferase converts LPA into phosphatidic acid (PA or 1,2-diacyl-sn-glycerol 3-phosphate) by esterifying an acyl-group to the sn-2 position of the glycerol backbone. PA is then transferred to the inner mitochondrial membrane to continue cardiolipin synthesis. Fourth, magnesium-dependent phosphatidate cytidylyltransferase catalyzes the conversion of PA into CDP-diacylglycerol. Fifth, CDP-diacylglycerol--glycerol-3-phosphate 3-phosphatidyltransferase synthesizes phosphatidylglycerophosphate (PGP). Sixth, phosphatidylglycerophosphatase and protein-tyrosine phosphatase dephosphorylates PGP to form phosphatidylglycerol (PG). Last, cardiolipin synthase catalyzes the synthesis of cardiolipin by transferring a phosphatidyl group from a second CDP-diacylglycerol to PG. It requires a divalent metal cation cofactor.